Cardiolipin Biosynthesis CL(22:5(7Z,10Z,13Z,16Z,19Z)/14:0/14:0/20:4(5Z,8Z,11Z,14Z)) (SMP0229749)

Organism: Homo sapiens
Category: Metabolite Pathway / Metabolic

Summary:
Cardiolipin (CL) is an important component of the inner mitochondrial membrane where it constitutes about 20% of the total lipid composition. It is essential for the optimal function of numerous enzymes that are involved in mitochondrial energy metabolism (Wikipedia). Cardiolipin biosynthesis occurs mainly in the mitochondria, but there also exists an alternative synthesis route for CDP-diacylglycerol that takes place in the endoplasmic reticulum. This second route may supplement this pathway. All membrane-localized enzymes are coloured dark green in the image. First, dihydroxyacetone phosphate (or glycerone phosphate) from glycolysis is used by the cytosolic enzyme glycerol-3-phosphate dehydrogenase [NAD(+)] to synthesize sn-glycerol 3-phosphate. Second, the mitochondrial outer membrane enzyme glycerol-3-phosphate acyltransferase esterifies an acyl-group to the sn-1 position of sn-glycerol 3-phosphate to form 1-acyl-sn-glycerol 3-phosphate (lysophosphatidic acid or LPA). Third, the enzyme 1-acyl-sn-glycerol-3-phosphate acyltransferase converts LPA into phosphatidic acid (PA or 1,2-diacyl-sn-glycerol 3-phosphate) by esterifying an acyl-group to the sn-2 position of the glycerol backbone. PA is then transferred to the inner mitochondrial membrane to continue cardiolipin synthesis. Fourth, magnesium-dependent phosphatidate cytidylyltransferase catalyzes the conversion of PA into CDP-diacylglycerol. Fifth, CDP-diacylglycerol--glycerol-3-phosphate 3-phosphatidyltransferase synthesizes phosphatidylglycerophosphate (PGP). Sixth, phosphatidylglycerophosphatase and protein-tyrosine phosphatase dephosphorylates PGP to form phosphatidylglycerol (PG). Last, cardiolipin synthase catalyzes the synthesis of cardiolipin by transferring a phosphatidyl group from a second CDP-diacylglycerol to PG. It requires a divalent metal cation cofactor.

Reactions among these elements:
1. Dihydroxyacetone phosphate + NADH => Glycerol 3-phosphate + NAD; enzyme: Glycerol-3-phosphate dehydrogenase [NAD(+)], cytoplasmic (GPD1)
2. Clupanodonoyl-CoA + Glycerol 3-phosphate => Coenzyme A + LysoPA(22:5(7Z,10Z,13Z,16Z,19Z)/0:0); enzyme: Glycerol-3-phosphate acyltransferase (GPAM)

Proteins:
Glycerol-3-phosphate dehydrogenase [NAD(+)], cytoplasmic (GPD1, P21695); 1-Acyl-sn-glycerol-3-phosphate acyltransferase epsilon (AGPAT5, Q9NUQ2); Phosphatidate cytidylyltransferase 2 (CDS2, O95674); CDP-diacylglycerol--glycerol-3-phosphate 3-phosphatidyltransferase, mitochondrial (PGS1, Q32NB8); Phosphatidylglycerophosphatase and protein-tyrosine phosphatase 1 (PTPMT1, Q8WUK0); Cardiolipin synthase (CRLS1, Q9UJA2); Glycerol-3-phosphate acyltransferase

Genes in the diagram:
GPAM

Metabolites:
CDP-DG(14:0/20:4(5Z,8Z,11Z,14Z)); Clupanodonoyl-CoA; Coenzyme A; Cytidine monophosphate; Cytidine triphosphate; Dihydroxyacetone phosphate; Glycerol 3-phosphate; Hydrogen Ion; LysoPA(22:5(7Z,10Z,13Z,16Z,19Z)/0:0); NAD; NADH; PA(22:5(7Z,10Z,13Z,16Z,19Z)/14:0); PG(16:0/16:0); Phosphate; Pyrophosphate; Tetradecanoyl-CoA ; Water

References:
PMID 16678169, PMID 21173190, PMID 22409430, PMID 18238778, PMID 16460752, PMID 24549054, PMID 7772607, PMID 14702039, PMID 17974005